Sulfur metabolism - Streptomyces sp. RPA4-2
KEGG pathway srpz00920
Organism: Streptomyces sp. RPA4-2 (Prokaryotes > Bacteria > Actinomycetota > Streptomyces)
Derived from the reference map by orthology, which does not show that the pathway is active here.
Class: Metabolism > Energy metabolism

Sulfur is an essential element for life and the metabolism of organic sulfur compounds plays an important role in the global sulfur cycle. Sulfur occurs in various oxidation states ranging from +6 in sulfate to -2 in sulfide (H2S). Sulfate reduction can occur in both an energy consuming assimilatory pathway and an energy producing dissimilatory pathway. The assimilatory pathway, which is found in a wide range of organisms, produces reduced sulfur compounds for the biosynthesis of S-containing amino acids and does not lead to direct excretion of sulfide. In the dissimilatory pathway, which is restricted to obligatory anaerobic bacterial and archaeal lineages, sulfate (or sulfur) is the terminal electron acceptor of the respiratory chain producing large quantities of inorganic sulfide. Both pathways start from the activation of sulfate by reaction with ATP to form adenylyl sulfate (APS). In the assimilatory pathway APS is converted to 3'-phosphoadenylyl sulfate (PAPS) and then reduced to sulfite, and sulfite is further reduced to sulfide by the assimilatory sulfite reductase. In the dissimilatory pathway APS is directly reduced to sulfite, and sulfite is further reduced to sulfide by the dissimilatory sulfite reductase. The capacity for oxidation of sulfur is quite widespread among bacteria and archaea, comprising phototrophs and chemolithoautotrophs. The SOX (sulfur-oxidation) system is a well-known sulfur oxidation pathway and is found in both photosynthetic and non-photosynthetic sulfur-oxidizing bacteria. Green sulfur bacteria and purple sulfur bacteria carry out anoxygenic photosynthesis with reduced sulfur compounds such as sulfide and elemental sulfur, as well as thiosulfate (in some species with the SOX system), as the electron donor for photoautotrophic growth. In some chemolithoautotrophic sulfur oxidizers (such as Thiobacillus denitrificans), it has been suggested that dissimilatory sulfur reduction enzymes operate in the reverse direction, forming a sulfur oxidation pathway from sulfite to APS and then to sulfate.

Assimilatory sulfate reduction, sulfate => H2S (module M00176, complete in this genome)
Step 1: Sulfate <=> Adenylyl sulfate. ATP + Sulfate <=> Diphosphate + Adenylyl sulfate (R00529, EC 2.7.7.4). Catalysed by sulfate adenylyltransferase subunit 1: HEP85_30560; sulfate adenylyltransferase subunit 2: cysD (HEP85_30565).
Step 2: Adenylyl sulfate => 3'-Phosphoadenylyl sulfate. ATP + Adenylyl sulfate <=> ADP + 3'-Phosphoadenylyl sulfate (R00509, EC 2.7.1.25). Catalysed by adenylylsulfate kinase: cysC (HEP85_30570).
Step 3: 3'-Phosphoadenylyl sulfate => Sulfite. Thioredoxin + 3'-Phosphoadenylyl sulfate <=> Thioredoxin disulfide + Sulfite + Adenosine 3',5'-bisphosphate (R02021, EC 1.8.4.8). Catalysed by phosphoadenosine phosphosulfate reductase: HEP85_30575.
Step 4: Sulfite <=> Hydrogen sulfide. Hydrogen sulfide + 3 NADP+ + 3 H2O <=> Sulfite + 3 NADPH + 3 H+ (R00858, EC 1.8.1.2). Catalysed by sulfite reductase (NADPH) flavoprotein alpha-component: HEP85_29920. Alternatively: Hydrogen sulfide + 6 Oxidized ferredoxin + 3 H2O <=> Sulfite + 6 Reduced ferredoxin + 6 H+ (R00859, EC 1.8.7.1). Catalysed by sulfite reductase (ferredoxin): HEP85_30585.

Further reactions
O-Acetyl-L-serine + Hydrogen sulfide => L-Cysteine. O-Acetyl-L-serine + Hydrogen sulfide <=> L-Cysteine + Acetate (R00897, EC 2.5.1.47). Catalysed by cysteine synthase: HEP85_05540.
Thiosulfate => Tetrathionate. 2 Thiosulfate + Decylubiquinone <=> Tetrathionate + Decylubiquinol (R07177, EC 1.8.5.2). Catalysed by thiosulfate dehydrogenase (quinone) large subunit: HEP85_18190, HEP85_24405, HEP85_37915.
O-Succinyl-L-homoserine + Hydrogen sulfide => Succinate + L-Homocysteine. O-Succinyl-L-homoserine + Hydrogen sulfide <=> L-Homocysteine + Succinate (R01288, EC 2.5.1.48). Catalysed by cystathionine gamma-synthase: HEP85_25365.
Hydrogen sulfide => Polysulfide. n Hydrogen sulfide + n Quinone <=> Polysulfide + n Hydroquinone (R10152, EC 1.8.5.4). Catalysed by sulfide:quinone oxidoreductase: HEP85_33625.
Thiosulfate => Sulfite. Thiosulfate + Cyanide ion <=> Sulfite + Thiocyanate (R01931, EC 2.8.1.1). Catalysed by thiosulfate/3-mercaptopyruvate sulfurtransferase: HEP85_19230, HEP85_29750.
Taurine => Sulfite. Taurine + 2-Oxoglutarate + Oxygen <=> Sulfite + Aminoacetaldehyde + Succinate + CO2 (R05320, EC 1.14.11.17). Catalysed by taurine dioxygenase: HEP85_39565.
Alkanesulfonate => Sulfite. Alkanesulfonate + Reduced FMN + Oxygen <=> Aldehyde + FMN + Sulfite + H2O (R07210, EC 1.14.14.5). Catalysed by FMN reductase: ssuE (HEP85_04115), HEP85_23170, HEP85_43150; alkanesulfonate monooxygenase: HEP85_04105, HEP85_06290.
Dimethyl sulfone => Methanesulfonic acid. Dimethyl sulfone + 2 Reduced FMN + 2 Oxygen <=> Methanesulfonic acid + Formaldehyde + 2 FMN + 2 H2O (R10203, EC 1.14.14.35). Catalysed by dimethylsulfone monooxygenase: sfnG (HEP85_04120).
Methanesulfonic acid => Sulfite. Methanesulfonic acid + Reduced FMN + Oxygen <=> FMN + Sulfite + H2O + Formaldehyde (R10206, EC 1.14.14.34, 1.14.14.5). Catalysed by FMN reductase: ssuE, HEP85_23170, HEP85_43150; alkanesulfonate monooxygenase: HEP85_04105, HEP85_06290.

Other genes on the map
HEP85_06285: ABC transporter substrate-binding protein [K15553]
HEP85_29645: ABC transporter substrate-binding protein [K15553]
HEP85_30550: aliphatic sulfonate ABC transporter substrate-binding protein [K15553]
HEP85_06275: ABC transporter permease [K15554]
HEP85_29640: ABC transporter permease [K15554]
HEP85_30540: ABC transporter permease [K15554]
HEP85_06280: ABC transporter ATP-binding protein [K15555; EC 7.6.2.14]
HEP85_29635: ABC transporter ATP-binding protein [K15555; EC 7.6.2.14]
HEP85_30545: ABC transporter ATP-binding protein [K15555; EC 7.6.2.14]

Modules complete in this genome
Assimilatory sulfate reduction, sulfate => H2S (M00176)
